One subsystem of Path2Models BMID000000140880, a genome-scale metabolic model of Pelobacter propionicus (strain DSM 2379): 2 reactions and 1 gene.
The model assigns no subsystems; reactions are grouped by the KEGG pathway of their KEGG reaction, so a group may be only a fragment of its pathway. Arrows are two-way because the pipeline did not curate directions.

- H(+) + NADH(2-) + retinal <-> all-trans-retinol + NAD(+) in the intracellular. retinol:NAD+ oxidoreductase (EC 1.1.1.1, 1.1.1.105), encoded by Ppro_1924. KEGG R02124.
- H(+) + retinal + NADPH <-> all-trans-retinol + NADP(+) in the intracellular. retinol: NADP+ oxidoreductase (EC 1.1.1.-, 1.1.1.105, 1.1.1.300), encoded by Ppro_1924. KEGG R08379.

Subsystem: Retinol metabolism